Aromatic Compounds Degradation, B Ketoadipate pathway in an organism or community that the file does not name
Subsystem of SRR9220540.asm1 (Gibbons-Lab/2021_microbiome_course_data), a genome-scale metabolic model of an organism or community that the file does not name. It holds 6 reactions and 6 genes.
The model file names no subsystems; reactions are grouped by the subsystem or pathway that their identifiers have in BiGG, VMH, KEGG or MetaCyc, so a group may be only a fragment of its pathway.

1. Benzoate 1,2-dioxygenase, EC 1.14.12.10
   Benzoate + H+ + Nicotinamide adenine dinucleotide - reduced + O2 => Cis-1,2-Dihydroxycyclohexa-3,5-diene-1-carboxylate + Nicotinamide adenine dinucleotide  (cytosol)
   Genes: k141_1255_2

2. 1,2-dihydrodihydroxybenzoate dehydrogenase, EC 1.3.1.25
   Cis-1,2-Dihydroxycyclohexa-3,5-diene-1-carboxylate + Nicotinamide adenine dinucleotide => Catechol + CO2 + Nicotinamide adenine dinucleotide - reduced  (cytosol)
   Genes: k141_2030_23 or k141_444_44

3. 3-oxoadipate enol-lactone hydrolase, EC 3.1.1.24
   5-Oxo-4,5-dihydrofuran-2-acetate + H2O => 3-Oxoadipate + H+  (cytosol)

4. 3-oxoadipate CoA-transferase, EC 2.8.3.6
   3-Oxoadipate + Succinyl-CoA => 3-Oxoadipyl-CoA + Succinate  (cytosol)
   Genes: k141_809_32 and k141_809_33

5. Protocatechuate 3 4 dioxygenase, EC 1.13.11.3
   3,4-Dihydroxybenzoate + O2 => Cis,cis-Butadiene-1,2,4-tricarboxylate + 2 H+  (cytosol)

6. 3 carboxy cis cis muconate cycloisomerase, EC 5.5.1.2
   Cis,cis-Butadiene-1,2,4-tricarboxylate + H+ => 4-Carboxymuconolactone  (cytosol)
   Genes: k141_1566_13

Genes: k141_809_32, k141_809_33, k141_1255_2, k141_2030_23, k141_444_44, k141_1566_13